L-valine biosynthesis in an organism or community that the file does not name
Subsystem of TRUNC_050 (petemeng/metagenomics-best-practices), a genome-scale metabolic model of an organism or community that the file does not name. It holds 21 reactions and 4 genes.

1. L-Leucine:2-oxoglutarate aminotransferase (rxn00806_c0), EC 2.6.1.42
   2-Oxoglutarate + L-Leucine ⇌ L-Glutamate + 4MOP  (cytosol)
   KEGG R01090; MetaNetX MNXR96229

2. L-Valine:2-oxoglutarate aminotransferase (rxn00903_c0), EC 2.6.1.42
   2-Oxoglutarate + L-Valine ⇌ L-Glutamate + 3-Methyl-2-oxobutanoate  (cytosol)
   KEGG R01214; MetaNetX MNXR96230

3. L-Isoleucine:2-oxoglutarate aminotransferase (rxn01575_c0), EC 2.6.1.42
   2-Oxoglutarate + L-Isoleucine ⇌ L-Glutamate + 3MOP  (cytosol)
   KEGG R02199; MetaNetX MNXR96228

4. (R)-2,3-Dihydroxy-3-methylbutanoate:NADP+ oxidoreductase (isomerizing) (rxn15466_c0), EC 1.1.1.86
   NADP + (2R)-2,3-dihydroxy-3-methylbutanoate ⇌ H+ + NADPH + (2S)-2-hydroxy-2-methyl-3-oxobutanoate  (cytosol)
   Genes: TRUNC_050__k141_10972_22

5. (S)-2-Acetolactate pyruvate-lyase (carboxylating) (rxn15491_c0), EC 2.2.1.6
   TPP + (2S)-2-hydroxy-2-methyl-3-oxobutanoate ⇌ Pyruvate + 2-Hydroxyethyl-ThPP  (cytosol)
   Genes: TRUNC_050__k141_10972_20 and TRUNC_050__k141_10972_21

6. pyruvate:pyruvate acetaldehydetransferase (decarboxylating) (rxn00003_c0), EC 2.2.1.6
   2 Pyruvate + H+ → CO2 + ALCTT  (cytosol)
   Genes: TRUNC_050__k141_10972_20 and TRUNC_050__k141_10972_21
   KEGG R00006; MetaNetX MNXR106335

7. 2-Acetolactate pyruvate-lyase (carboxylating) (rxn02185_c0), EC 2.2.1.6
   ALCTT + TPP ⇌ Pyruvate + 2-Hydroxyethyl-ThPP  (cytosol)
   Genes: TRUNC_050__k141_10972_20 and TRUNC_050__k141_10972_21
   KEGG R03050; MetaNetX MNXR107912

8. pyruvate:thiamin diphosphate acetaldehydetransferase (decarboxylating) (rxn00011_c0), EC 2.2.1.6
   Pyruvate + H+ + TPP → CO2 + 2-Hydroxyethyl-ThPP  (cytosol)
   Genes: TRUNC_050__k141_10972_20 and TRUNC_050__k141_10972_21
   KEGG R00014; MetaNetX MNXR102428

9. (S)-2-Aceto-2-hydroxybutanoate pyruvate-lyase (carboxylating) (rxn03194_c0), EC 2.2.1.6
   2-Hydroxyethyl-ThPP + 2-Oxobutyrate ⇌ TPP + 2-Aceto-2-hydroxybutanoate  (cytosol)
   Genes: TRUNC_050__k141_10972_20 and TRUNC_050__k141_10972_21

10. (S)-2-Aceto-2-hydroxybutanoate:NADP+ oxidoreductase (isomerizing) (rxn03436_c0), EC 1.1.1.86
   2-Aceto-2-hydroxybutanoate ⇌ (R)-3-Hydroxy-3-methyl-2-oxopentanoate  (cytosol)
   Genes: TRUNC_050__k141_10972_22

11. (R)-2,3-Dihydroxy-3-methylpentanoate:NADP+ oxidoreductase (isomerizing) (rxn03435_c0), EC 1.1.1.86
   NADP + 2,3-Dihydroxy-3-methylvalerate ⇌ H+ + NADPH + (R)-3-Hydroxy-3-methyl-2-oxopentanoate  (cytosol)
   Genes: TRUNC_050__k141_10972_22

12. ketol-acid reductoisomerase (2-Acetolactate) (rxn08764_c0), EC 1.1.1.86
   H+ + NADPH + 2-Aceto-2-hydroxybutanoate ⇌ NADP + 2,3-Dihydroxy-3-methylvalerate  (cytosol)
   Genes: TRUNC_050__k141_10972_22

13. (R)-2,3-Dihydroxy-3-methylpentanoate hydro-lyase (rxn03437_c0), EC 4.2.1.9
   2,3-Dihydroxy-3-methylvalerate → H2O + 3MOP  (cytosol)
   Genes: TRUNC_050__k141_20443_144

14. dihydroxy-acid dehydratase (2,3-dihydroxy-3-methylpentanoate) (rxn09889_c0), EC 4.2.1.9
   2,3-Dihydroxy-3-methylvalerate → H2O + (R)-2-Oxo-3-methylpentanoate  (cytosol)
   Genes: TRUNC_050__k141_20443_144

15. pyruvate:2-oxobutanoate acetaldehydetransferase (decarboxylating) (rxn08043_c0), EC 2.2.1.6
   Pyruvate + H+ + 2-Oxobutyrate → CO2 + 2-Aceto-2-hydroxybutanoate  (cytosol)
   Genes: TRUNC_050__k141_10972_20 and TRUNC_050__k141_10972_21

16. pyruvate:pyruvate acetaldehydetransferase (decarboxylating) (rxn15021_c0), EC 2.2.1.6
   2 Pyruvate + H+ → CO2 + (2S)-2-hydroxy-2-methyl-3-oxobutanoate  (cytosol)
   Genes: TRUNC_050__k141_10972_20 and TRUNC_050__k141_10972_21

17. (S)-2-Acetolactate methylmutase (rxn15511_c0), EC 1.1.1.86
   (2S)-2-hydroxy-2-methyl-3-oxobutanoate ⇌ 2-Oxo-3-hydroxyisovalerate  (cytosol)
   Genes: TRUNC_050__k141_10972_22

18. (R)-2,3-Dihydroxy-3-methylbutanoate:NADP+ oxidoreductase (isomerizing) (rxn03068_c0), EC 1.1.1.86
   NADP + 2,3-Dihydroxy-isovalerate ⇌ H+ + NADPH + 2-Oxo-3-hydroxyisovalerate  (cytosol)
   Genes: TRUNC_050__k141_10972_22

19. 2,3-Dihydroxy-3-methylbutanoate:NADP+ oxidoreductase (isomerizing) (rxn02186_c0), EC 1.1.1.86
   ALCTT + H+ + NADPH → NADP + 2,3-Dihydroxy-isovalerate  (cytosol)
   Genes: TRUNC_050__k141_10972_22
   KEGG R03051; MetaNetX MNXR107913

20. 2,3-Dihydroxy-3-methylbutanoate hydro-lyase (rxn00898_c0), EC 4.2.1.9
   2,3-Dihydroxy-isovalerate → H2O + 3-Methyl-2-oxobutanoate  (cytosol)
   Genes: TRUNC_050__k141_20443_144
   KEGG R01209; MetaNetX MNXR106867

21. (R)-2,3-Dihydroxy-3-methylbutanoate hydro-lyase (rxn15467_c0), EC 4.2.1.9
   (2R)-2,3-dihydroxy-3-methylbutanoate → H2O + 3-Methyl-2-oxobutanoate  (cytosol)
   Genes: TRUNC_050__k141_20443_144